# Peptidoglycan biosynthesis - Burkholderia multivorans ATCC BAA-247
KEGG pathway bmul00550
Organism: Burkholderia multivorans ATCC BAA-247 (Prokaryotes > Bacteria > Betaproteobacteria > Burkholderia)
Genes are placed on KEGG's reference pathway by orthology. The organism may not use every step.
Class: Metabolism > Glycan biosynthesis and metabolism

Peptidoglycan is a macromolecule made of long aminosugar strands cross-linked by short peptides. It forms the cell wall in bacteria surrounding the cytoplasmic membrane. The glycan strands are typically comprised of repeating N-acetylglucosamine (GlcNAc) and N-acetylmuramic acid (MurNAc) disaccharides. Each MurNAc is linked to a peptide of three to five amino acid residues. Disaccharide subunits are first assembled on the cytoplasmic side of the bacterial membrane on a polyisoprenoid anchor (lipid I and II). Polymerization of disaccharide subunits by transglycosylases and cross-linking of glycan strands by transpeptidases occur on the other side of the membrane. Bacterial cell wall biosynthesis inhibitors form a major class of antibiotics.

Reactions
* UDP-N-acetyl-alpha-D-glucosamine => UDP-N-acetyl-3-(1-carboxyvinyl)-D-glucosamine. Phosphoenolpyruvate + UDP-N-acetyl-alpha-D-glucosamine <=> UDP-N-acetyl-3-(1-carboxyvinyl)-D-glucosamine + Orthophosphate (R00660, EC 2.5.1.7). Catalysed by UDP-N-acetylglucosamine 1-carboxyvinyltransferase: NP80_4388, murA (NP80_468).
* UDP-N-acetyl-3-(1-carboxyvinyl)-D-glucosamine => UDP-N-acetylmuramate. UDP-N-acetylmuramate + NAD+ <=> UDP-N-acetyl-3-(1-carboxyvinyl)-D-glucosamine + NADH + H+ (R03191, EC 1.3.1.98). Catalysed by UDP-N-acetylmuramate dehydrogenase: murB (NP80_2696).
* UDP-N-acetylmuramate => UDP-N-acetylmuramoyl-L-alanine. ATP + UDP-N-acetylmuramate + L-Alanine <=> ADP + Orthophosphate + UDP-N-acetylmuramoyl-L-alanine (R03193, EC 6.3.2.8). Catalysed by UDP-N-acetylmuramate--alanine ligase: murC (NP80_598).
* UDP-N-acetylmuramoyl-L-alanine => UDP-N-acetylmuramoyl-L-alanyl-D-glutamate. ATP + UDP-N-acetylmuramoyl-L-alanine + D-Glutamate <=> ADP + Orthophosphate + UDP-N-acetylmuramoyl-L-alanyl-D-glutamate (R02783, EC 6.3.2.9). Catalysed by UDP-N-acetylmuramoylalanine--D-glutamate ligase: murD (NP80_595).
* UDP-N-acetylmuramoyl-L-alanyl-gamma-D-glutamyl-L-lysine + D-Alanyl-D-alanine => UDPMurNAc(oyl-L-Ala-D-gamma-Glu-L-Lys-D-Ala-D-Ala). ATP + UDP-N-acetylmuramoyl-L-alanyl-gamma-D-glutamyl-L-lysine + D-Alanyl-D-alanine <=> ADP + Orthophosphate + UDPMurNAc(oyl-L-Ala-D-gamma-Glu-L-Lys-D-Ala-D-Ala) (R04573, EC 6.3.2.10). Catalysed by UDP-N-acetylmuramoyl-tripeptide--D-alanyl-D-alanine ligase: murF (NP80_593).
* UDPMurNAc(oyl-L-Ala-D-gamma-Glu-L-Lys-D-Ala-D-Ala) + di-trans,poly-cis-Undecaprenyl phosphate => MurAc(oyl-L-Ala-D-gamma-Glu-L-Lys-D-Ala-D-Ala)-diphospho-undecaprenol. UDPMurNAc(oyl-L-Ala-D-gamma-Glu-L-Lys-D-Ala-D-Ala) + di-trans,poly-cis-Undecaprenyl phosphate <=> UMP + MurAc(oyl-L-Ala-D-gamma-Glu-L-Lys-D-Ala-D-Ala)-diphospho-undecaprenol (R05629, EC 2.7.8.13). Catalysed by phospho-N-acetylmuramoyl-pentapeptide-transferase: mraY (NP80_594).
* MurAc(oyl-L-Ala-D-gamma-Glu-L-Lys-D-Ala-D-Ala)-diphospho-undecaprenol => Undecaprenyl-diphospho-N-acetylmuramoyl-(N-acetylglucosamine)-L-alanyl-gamma-D-glutamyl-L-lysyl-D-alanyl-D-alanine. MurAc(oyl-L-Ala-D-gamma-Glu-L-Lys-D-Ala-D-Ala)-diphospho-undecaprenol + UDP-N-acetyl-alpha-D-glucosamine <=> Undecaprenyl-diphospho-N-acetylmuramoyl-(N-acetylglucosamine)-L-alanyl-gamma-D-glutamyl-L-lysyl-D-alanyl-D-alanine + UDP (R05662, EC 2.4.1.227). Catalysed by UDP-N-acetylglucosamine--N-acetylmuramyl-(pentapeptide) pyrophosphoryl-undecaprenol N-acetylglucosamine transferase: murG (NP80_597).
* UDP-N-acetylmuramoyl-L-alanyl-D-glutamate => UDP-N-acetylmuramoyl-L-alanyl-gamma-D-glutamyl-meso-2,6-diaminopimelate. ATP + UDP-N-acetylmuramoyl-L-alanyl-D-glutamate + meso-2,6-Diaminoheptanedioate <=> ADP + Orthophosphate + UDP-N-acetylmuramoyl-L-alanyl-gamma-D-glutamyl-meso-2,6-diaminopimelate (R02788, EC 6.3.2.13). Catalysed by UDP-N-acetylmuramoyl-L-alanyl-D-glutamate--2,6-diaminopimelate ligase: murE (NP80_592).
* UDP-N-acetylmuramoyl-L-alanyl-gamma-D-glutamyl-meso-2,6-diaminopimelate + D-Alanyl-D-alanine => UDP-N-acetylmuramoyl-L-alanyl-D-glutamyl-6-carboxy-L-lysyl-D-alanyl-D-alanine. ATP + UDP-N-acetylmuramoyl-L-alanyl-gamma-D-glutamyl-meso-2,6-diaminopimelate + D-Alanyl-D-alanine <=> ADP + Orthophosphate + UDP-N-acetylmuramoyl-L-alanyl-D-glutamyl-6-carboxy-L-lysyl-D-alanyl-D-alanine (R04617, EC 6.3.2.10). Catalysed by UDP-N-acetylmuramoyl-tripeptide--D-alanyl-D-alanine ligase: murF.
* UDP-N-acetylmuramoyl-L-alanyl-D-glutamyl-6-carboxy-L-lysyl-D-alanyl-D-alanine + di-trans,poly-cis-Undecaprenyl phosphate => Undecaprenyl-diphospho-N-acetylmuramoyl-L-alanyl-D-glutamyl-meso-2,6-diaminopimeloyl-D-alanyl-D-alanine. UDP-N-acetylmuramoyl-L-alanyl-D-glutamyl-6-carboxy-L-lysyl-D-alanyl-D-alanine + di-trans,poly-cis-Undecaprenyl phosphate <=> UMP + Undecaprenyl-diphospho-N-acetylmuramoyl-L-alanyl-D-glutamyl-meso-2,6-diaminopimeloyl-D-alanyl-D-alanine (R05630, EC 2.7.8.13). Catalysed by phospho-N-acetylmuramoyl-pentapeptide-transferase: mraY.
* Undecaprenyl-diphospho-N-acetylmuramoyl-L-alanyl-D-glutamyl-meso-2,6-diaminopimeloyl-D-alanyl-D-alanine => Undecaprenyl-diphospho-N-acetylmuramoyl-(N-acetylglucosamine)-L-alanyl-D-glutamyl-meso-2,6-diaminopimeloyl-D-alanyl-D-alanine. Undecaprenyl-diphospho-N-acetylmuramoyl-L-alanyl-D-glutamyl-meso-2,6-diaminopimeloyl-D-alanyl-D-alanine + UDP-N-acetyl-alpha-D-glucosamine <=> Undecaprenyl-diphospho-N-acetylmuramoyl-(N-acetylglucosamine)-L-alanyl-D-glutamyl-meso-2,6-diaminopimeloyl-D-alanyl-D-alanine + UDP (R05032, EC 2.4.1.227). Catalysed by UDP-N-acetylglucosamine--N-acetylmuramyl-(pentapeptide) pyrophosphoryl-undecaprenol N-acetylglucosamine transferase: murG.
* UDP-N-acetyl-3-(1-carboxyvinyl)-D-glucosamine => UDP-N-acetylmuramate. UDP-N-acetylmuramate + NADP+ <=> UDP-N-acetyl-3-(1-carboxyvinyl)-D-glucosamine + NADPH + H+ (R03192, EC 1.3.1.98). Catalysed by UDP-N-acetylmuramate dehydrogenase: murB.
* D-Alanine <=> D-Alanyl-D-alanine. ATP + 2 D-Alanine <=> ADP + Orthophosphate + D-Alanyl-D-alanine (R01150, EC 6.3.2.4). Catalysed by D-alanine-D-alanine ligase: NP80_599.
* trans,trans-Farnesyl diphosphate => di-trans,poly-cis-Undecaprenyl diphosphate. trans,trans-Farnesyl diphosphate + 8 Isopentenyl diphosphate <=> di-trans,poly-cis-Undecaprenyl diphosphate + 8 Diphosphate (R06447, EC 2.5.1.31). Catalysed by undecaprenyl diphosphate synthase: uppS (NP80_2074).
* di-trans,poly-cis-Undecaprenyl diphosphate => di-trans,poly-cis-Undecaprenyl phosphate. di-trans,poly-cis-Undecaprenyl diphosphate + H2O <=> di-trans,poly-cis-Undecaprenyl phosphate + Orthophosphate (R05627, EC 3.6.1.27). Catalysed by undecaprenyl-diphosphatase: NP80_1426, uppP (NP80_923); undecaprenyl-diphosphatase: NP80_3408.

Other genes on the map
* mtgA (NP80_650): monofunctional biosynthetic peptidoglycan transglycosylase [K03814; EC 2.4.99.28]
* NP80_5089: penicillin binding transpeptidase domain protein [K05366; EC 2.4.99.28, 3.4.16.4]
* NP80_2014: penicillin-binding, 1A family protein [K05366; EC 2.4.99.28, 3.4.16.4]
* NP80_4359: penicillin binding transpeptidase domain protein [K05366; EC 2.4.99.28, 3.4.16.4]
* NP80_432: penicillin-binding, 1A family protein [K05366; EC 2.4.99.28, 3.4.16.4]
* NP80_3211: penicillin-binding, 1A family protein [K05366; EC 2.4.99.28, 3.4.16.4]
* pbpC (NP80_4519): penicillin-binding protein 1C [K05367; EC 2.4.99.28]
* mrdA (NP80_36): penicillin-binding protein 2 [K05515; EC 3.4.16.4]
* NP80_591: penicillin binding transpeptidase domain protein [K03587; EC 3.4.16.4]
* NP80_4254: penicillin binding transpeptidase domain protein [K03587; EC 3.4.16.4]
* NP80_3007: D-alanyl-D-alanine carboxypeptidase family protein [K07258; EC 3.4.16.4]
* dacB (NP80_2759): D-alanyl-D-alanine carboxypeptidase/D-alanyl-D-alanine-endopeptidase [K07259; EC 3.4.16.4, 3.4.21.-]
